One subsystem of H. lacustris strain nies (asaldivar93/haematococcus_lacustris), a genome-scale metabolic model of an organism or community that the file does not name: 4 reactions and 4 genes.
The model file names no subsystems; reactions are grouped by the subsystem or pathway that their identifiers have in BiGG, VMH, KEGG or MetaCyc, so a group may be only a fragment of its pathway.

1. AMP,sulfite:glutathione-disulfide oxidoreductase (adenosine-5'-phosphosulfate-forming), chloroplast, EC 1.8.4.9
   AMP + Oxidized glutathione + H+ + HSO3 ⇌ Adenosine 5'-phosphosulfate + 2 Reduced glutathione  (chloroplast)
   Genes: KAJ9528521.1

2. AMP,sulfite:glutathione-disulfide oxidoreductase (adenosine-5'-phosphosulfate-forming), cytosol, EC 1.8.4.9
   AMP + Oxidized glutathione + H+ + HSO3 ⇌ Adenosine 5'-phosphosulfate + 2 Reduced glutathione  (cytoplasm)
   Genes: KAJ9522801.1

3. glutathione:hydrogen-peroxide oxidoreductase
   2 Reduced glutathione + Hydrogen peroxide → Oxidized glutathione + 2 H2O  (cytoplasm)
   Genes: KAJ9528459.1

4. glutathione-disulfide reductase, EC 1.8.1.7
   Oxidized glutathione + H+ + NADH → 2 Reduced glutathione + NAD+  (cytoplasm)
   Genes: KAJ9522483.1

Genes: KAJ9522801.1, KAJ9522483.1, KAJ9528521.1, KAJ9528459.1

Subsystem: Glutathione metabolism